44742.0 (lanl/friendlyNets): Peptidoglycan biosynthesis
Organism: Desulfovibrio fairfieldensis
6 reactions and 4 genes.
The model file names no subsystems; reactions are grouped by the subsystem or pathway that their identifiers have in BiGG, VMH, KEGG or MetaCyc, so a group may be only a fragment of its pathway.

1. UDP-N-acetylmuramoyl-L-alanyl-D-glutamyl-L-lysine:alanyl-D-alanine (rxn03141_c0), EC 6.3.2.10
   Ala-Ala + UDP-N-acetylmuramoyl-L-alanyl-gamma-D-glutamyl-L-lysine + ATP => ADP + Phosphate + H+ + UDPMurAc(oyl-L-Ala-D-gamma-Glu-L-Lys-D-Ala-D-Ala)  (cytosol)
   Genes: WP_062252246.1

2. UDPMurAc(oyl-L-Ala-D-gamma-Glu-L-Lys-D-Ala-D-Ala):undecaprenyl-phosphate phospho-N-acetylmuramoyl-pentapeptide-transferase (rxn03903_c0), EC 2.7.8.13
   Undecaprenylphosphate + UDPMurAc(oyl-L-Ala-D-gamma-Glu-L-Lys-D-Ala-D-Ala) <=> MurAc(oyl-L-Ala-D-gamma-Glu-L-Lys-D-Ala-D-Ala)-diphospho- undecaprenol + UMP  (cytosol)
   Genes: WP_062252245.1

3. UDP-N-acetylmuramoyl-L-alanyl-gamma-D-glutamyl-meso-2,6-diaminopimeloyl-D-alanyl-D-alanine:undecaprenyl-phosphate phospho-N-acetylmuramoyl-pentapeptide-transferase (rxn03904_c0), EC 2.7.8.13
   UDP-N-acetylmuramoyl-L-alanyl-D-glutamyl-6-carboxy-L-lysyl-D-alanyl- D-alanine + Undecaprenylphosphate <=> UMP + Undecaprenyl-diphospho-N-acetylmuramoyl-L-alanyl-D-glutamyl-meso-2-6-diaminopimeloyl-D-alanyl-D-alanine  (cytosol)
   Genes: WP_062252245.1

4. UDP-N-acetyl-D-glucosamine:undecaprenyl-diphospho-N-acetylmuramoyl-L-alanyl-gamma-D-glutamyl-meso-2,6-diaminopimeloyl-D-alanyl-D-alanine 4-beta-N-acetylglucosaminlytransferase (rxn03408_c0), EC 2.4.1.227
   UDP-N-acetylglucosamine + Undecaprenyl-diphospho-N-acetylmuramoyl-L-alanyl-D-glutamyl-meso-2-6-diaminopimeloyl-D-alanyl-D-alanine <=> UDP + Undecaprenyl-diphospho-N-acetylmuramoyl--N-acetylglucosamine-L-ala-D-glu-meso-2-6-diaminopimeloyl-D-ala-D-ala  (cytosol)
   Genes: WP_062252243.1

5. UDP-N-acetyl-D-glucosamine:N-acetyl-alpha-D-muramyl(oyl-L-Ala-gamma-D-Glu-L-Lys-D-Ala-D-Ala)-diphosphoundecaprenol 4-beta-N-acetylglucosaminlytransferase (rxn03933_c0), EC 2.4.1.227
   UDP-N-acetylglucosamine + MurAc(oyl-L-Ala-D-gamma-Glu-L-Lys-D-Ala-D-Ala)-diphospho- undecaprenol <=> Undecaprenyl-diphospho-N-acetylmuramoyl-(N-acetylglucosamine)-L-alanyl-gamma-D-glutamyl-L-lysyl-D-alanyl-D-alanine + UDP  (cytosol)
   Genes: WP_062252243.1

6. Undecaprenyl-diphosphate phosphohydrolase (rxn03901_c0), EC 3.6.1.27
   H2O + Bactoprenyl diphosphate => Phosphate + 2 H+ + Undecaprenylphosphate  (cytosol)
   Genes: WP_008683989.1

Genes: WP_062252243.1, WP_062252245.1, WP_062252246.1, WP_008683989.1